Transport in Lactobacillus crispatus
Subsystem of Lactobacillus crispatus MV-3A-US (Tjmoutinho/Lactobacillus), a genome-scale metabolic model of Lactobacillus crispatus. It holds 98 reactions and 74 genes.
The model file names no subsystems; reactions are grouped by the subsystem or pathway that their identifiers have in BiGG, VMH, KEGG or MetaCyc, so a group may be only a fragment of its pathway.

reaction | equation | compartment | EC | gene rule | PMID
hydrogenase (ubiquinone-8: 2 protons) | 2 H+ [cytosol] + H2 [cytosol] + Ubiquinone-8 [cytosol] -> 2 H+ [extracellular] + Ubiquinol-8 [cytosol] | several | 1.18.99.1 | 575597_._3_._peg_._2121 | -
L-methionine R-oxide transport via ABC system | H2O [cytosol] + ATP [cytosol] + L-methionine R-oxide [extracellular] -> ADP [cytosol] + Phosphate [cytosol] + H+ [cytosol] + L-methionine R-oxide [cytosol] | several | - | (575597_._3_._peg_._1672 or 575597_._3_._peg_._77) and 575597_._3_._peg_._79 | -
Lead (Pb+2) ABC transporter | H2O [cytosol] + ATP [cytosol] + Pb [cytosol] -> ADP [cytosol] + Phosphate [cytosol] + H+ [cytosol] + Pb [extracellular] | several | - | 575597_._3_._peg_._341 or 575597_._3_._peg_._441 | -
glycine transport in/out via proton symport | Glycine [extracellular] + H+ [extracellular] <-> Glycine [cytosol] + H+ [cytosol] | several | 2.A.3.1.- | 575597_._3_._peg_._1275 or 575597_._3_._peg_._370 | -
oligopeptide-transporting ATPase | H2O [cytosol] + ATP [cytosol] + L-alanylglycine [extracellular] -> ADP [cytosol] + Phosphate [cytosol] + H+ [cytosol] + L-alanylglycine [cytosol] | several | 3.6.3.23, 3.A.1.5.- | (575597_._3_._peg_._1254 or 575597_._3_._peg_._1576) or (575597_._3_._peg_._1252 or 575597_._3_._peg_._1578) or (575597_._3_._peg_._1255 or 575597_._3_._peg_._1577) or (575597_._3_._peg_._1250 or 575597_._3_._peg_._1251 or 575597_._3_._peg_._1322 or 575597_._3_._peg_._1581 or 575597_._3_._peg_._1582 or 575597_._3_._peg_._1632 or 575597_._3_._peg_._1668 or 575597_._3_._peg_._2067 or 575597_._3_._peg_._2068 or 575597_._3_._peg_._2217 or 575597_._3_._peg_._2269 or 575597_._3_._peg_._2270) | -
Dipeptide transport via ABC system (ala-thr) | H2O [cytosol] + ATP [cytosol] + ala-L-Thr-L [extracellular] -> ADP [cytosol] + Phosphate [cytosol] + H+ [cytosol] + ala-L-Thr-L [cytosol] | several | 3.A.1.5.- | (575597_._3_._peg_._1254 or 575597_._3_._peg_._1576) or (575597_._3_._peg_._1252 or 575597_._3_._peg_._1578) or (575597_._3_._peg_._1255 or 575597_._3_._peg_._1577) or (575597_._3_._peg_._1250 or 575597_._3_._peg_._1251 or 575597_._3_._peg_._1322 or 575597_._3_._peg_._1581 or 575597_._3_._peg_._1582 or 575597_._3_._peg_._1632 or 575597_._3_._peg_._1668 or 575597_._3_._peg_._2067 or 575597_._3_._peg_._2068 or 575597_._3_._peg_._2217 or 575597_._3_._peg_._2269 or 575597_._3_._peg_._2270) | -
Dipeptide transport via ABC system (ala-glu) | H2O [cytosol] + ATP [cytosol] + ala-L-glu-L [extracellular] -> ADP [cytosol] + Phosphate [cytosol] + H+ [cytosol] + ala-L-glu-L [cytosol] | several | 3.A.1.5.- | (575597_._3_._peg_._1254 or 575597_._3_._peg_._1576) or (575597_._3_._peg_._1252 or 575597_._3_._peg_._1578) or (575597_._3_._peg_._1255 or 575597_._3_._peg_._1577) or (575597_._3_._peg_._1250 or 575597_._3_._peg_._1251 or 575597_._3_._peg_._1322 or 575597_._3_._peg_._1581 or 575597_._3_._peg_._1582 or 575597_._3_._peg_._1632 or 575597_._3_._peg_._1668 or 575597_._3_._peg_._2067 or 575597_._3_._peg_._2068 or 575597_._3_._peg_._2217 or 575597_._3_._peg_._2269 or 575597_._3_._peg_._2270) | -
salicin transport via PEP:Pyr PTS | Phosphoenolpyruvate [cytosol] + Salicin [extracellular] <-> Pyruvate [cytosol] + Salicin-6P [cytosol] | several | - | 575597_._3_._peg_._1373 and 575597_._3_._peg_._171 and 575597_._3_._peg_._171 and 575597_._3_._peg_._171 | -
D-glucosamine transport via PEP:Pyr PTS | Phosphoenolpyruvate [cytosol] + GLUM [extracellular] <-> Pyruvate [cytosol] + D-Glucosamine phosphate [cytosol] | several | - | 575597_._3_._peg_._1373 | -
D-fructose transport via PEP:Pyr PTS | Phosphoenolpyruvate [cytosol] + D-Fructose [extracellular] <-> Pyruvate [cytosol] + D-fructose-1-phosphate [cytosol] | several | - | 575597_._3_._peg_._1373 and 575597_._3_._peg_._501 and 575597_._3_._peg_._501 and 575597_._3_._peg_._501 | -
mannitol transport via PEP:Pyr PTS | Phosphoenolpyruvate [cytosol] + D-Mannitol [extracellular] <-> Pyruvate [cytosol] + D-mannitol-1-phosphate [cytosol] | several | - | 575597_._3_._peg_._1280 and 575597_._3_._peg_._1280 and 575597_._3_._peg_._1281 and 575597_._3_._peg_._1373 | -
maltose transport via PEP:Pyr PTS | Phosphoenolpyruvate [cytosol] + Maltose [extracellular] <-> Pyruvate [cytosol] + maltose-6-phosphate [cytosol] | several | - | 575597_._3_._peg_._1373 | -
sucrose transport via PEP:Pyr PTS | Phosphoenolpyruvate [cytosol] + Sucrose [extracellular] <-> Pyruvate [cytosol] + 6-Phosphosucrose [cytosol] | several | - | 575597_._3_._peg_._1373 and 575597_._3_._peg_._1863 and 575597_._3_._peg_._1863 | -
Galactitol transport via PEP:Pyr PTS | Phosphoenolpyruvate [cytosol] + Dulcose [extracellular] <-> Pyruvate [cytosol] + Galactitol 1-phosphate [cytosol] | several | - | 575597_._3_._peg_._1373 | -
N-Acetyl-D-glucosamine transport via PEP:Pyr PTS | Phosphoenolpyruvate [cytosol] + N-Acetyl-D-glucosamine [extracellular] <-> Pyruvate [cytosol] + N-Acetyl-D-glucosamine 6-phosphate [cytosol] | several | - | 575597_._3_._peg_._1373 | -
arbutin transport via PEP:Pyr PTS | Phosphoenolpyruvate [cytosol] + Ursin [extracellular] <-> Pyruvate [cytosol] + Arbutin-6P [cytosol] | several | - | 575597_._3_._peg_._1373 and 575597_._3_._peg_._171 and 575597_._3_._peg_._171 and 575597_._3_._peg_._171 | -
D-sorbitol transport via PEP:Pyr PTS | Phosphoenolpyruvate [cytosol] + Sorbitol [extracellular] <-> Pyruvate [cytosol] + Sorbitol 6-phosphate [cytosol] | several | - | 575597_._3_._peg_._1373 | -
D-mannose transport via PEP:Pyr PTS | Phosphoenolpyruvate [cytosol] + D-Mannose [extracellular] <-> Pyruvate [cytosol] + D-mannose-6-phosphate [cytosol] | several | - | 575597_._3_._peg_._1271 or (575597_._3_._peg_._1269 and 575597_._3_._peg_._1269 and 575597_._3_._peg_._1270 and 575597_._3_._peg_._1373) | -
D-glucose transport via PEP:Pyr PTS | D-Glucose [extracellular] + Phosphoenolpyruvate [cytosol] <-> Pyruvate [cytosol] + D-glucose-6-phosphate [cytosol] | several | - | 575597_._3_._peg_._1373 | -
trehalose transport via PEP:Pyr PTS | Phosphoenolpyruvate [cytosol] + TRHL [extracellular] <-> Pyruvate [cytosol] + Trehalose 6-phosphate [cytosol] | several | - | 575597_._3_._peg_._1373 and 575597_._3_._peg_._642 and 575597_._3_._peg_._642 | -
cellobiose transport via PEP:Pyr PTS | Phosphoenolpyruvate [cytosol] + CELB [extracellular] <-> Pyruvate [cytosol] + cellobiose 6-phoshate [cytosol] | several | - | (575597_._3_._peg_._1304 or 575597_._3_._peg_._1305 or 575597_._3_._peg_._1306 or 575597_._3_._peg_._1350 or 575597_._3_._peg_._2092 or 575597_._3_._peg_._324 or 575597_._3_._peg_._328) or 575597_._3_._peg_._321 | -
Cadmium-translocating P-type ATPase | H2O [cytosol] + ATP [cytosol] + Cd2+ [cytosol] -> ADP [cytosol] + Phosphate [cytosol] + H+ [cytosol] + Cd2+ [extracellular] | several | 3.6.3.3, 3.6.3.46, 3.A.3.-.- | 575597_._3_._peg_._341 or 575597_._3_._peg_._441 | -
ATP phosphohydrolase (glycerol-3-phosphate-importing) | H2O [cytosol] + ATP [cytosol] + Glycerol-3-phosphate [extracellular] -> ADP [cytosol] + Phosphate [cytosol] + H+ [cytosol] + Glycerol-3-phosphate [cytosol] | several | 3.6.3.20, 7.6.2.j | 575597_._3_._peg_._2172 or 575597_._3_._peg_._2170 | -
H2Ot5 | H2O [cytosol] -> H2O [extracellular] | several | - | - | -
oligopeptide-transporting ATPase | H2O [cytosol] + ATP [cytosol] + Cys-Gly [extracellular] -> ADP [cytosol] + Phosphate [cytosol] + H+ [cytosol] + Cys-Gly [cytosol] | several | 3.6.3.23, 3.A.1.5.- | (575597_._3_._peg_._1254 or 575597_._3_._peg_._1576) or (575597_._3_._peg_._1252 or 575597_._3_._peg_._1578) or (575597_._3_._peg_._1255 or 575597_._3_._peg_._1577) or (575597_._3_._peg_._1250 or 575597_._3_._peg_._1251 or 575597_._3_._peg_._1322 or 575597_._3_._peg_._1581 or 575597_._3_._peg_._1582 or 575597_._3_._peg_._1632 or 575597_._3_._peg_._1668 or 575597_._3_._peg_._2067 or 575597_._3_._peg_._2068 or 575597_._3_._peg_._2217 or 575597_._3_._peg_._2269 or 575597_._3_._peg_._2270) | -
Ammonia transport via diffusion | NH3 [extracellular] <-> NH3 [cytosol] | several | - | 575597_._3_._peg_._1295 | -
oligopeptide-transporting ATPase | H2O [cytosol] + ATP [cytosol] + Gly-Met [extracellular] -> ADP [cytosol] + Phosphate [cytosol] + H+ [cytosol] + Gly-Met [cytosol] | several | 3.6.3.23, 3.A.1.5.- | (575597_._3_._peg_._1254 or 575597_._3_._peg_._1576) or (575597_._3_._peg_._1252 or 575597_._3_._peg_._1578) or (575597_._3_._peg_._1255 or 575597_._3_._peg_._1577) or (575597_._3_._peg_._1250 or 575597_._3_._peg_._1251 or 575597_._3_._peg_._1322 or 575597_._3_._peg_._1581 or 575597_._3_._peg_._1582 or 575597_._3_._peg_._1632 or 575597_._3_._peg_._1668 or 575597_._3_._peg_._2067 or 575597_._3_._peg_._2068 or 575597_._3_._peg_._2217 or 575597_._3_._peg_._2269 or 575597_._3_._peg_._2270) | -
phosphate-transporting ATPase | H2O [cytosol] + ATP [cytosol] + Phosphate [extracellular] <-> ADP [cytosol] + 2 Phosphate [cytosol] + H+ [cytosol] | several | 3.6.3.27, 3.A.1.7.-, 7.3.2.1 | (575597_._3_._peg_._1895 or 575597_._3_._peg_._1896 or 575597_._3_._peg_._569) and (575597_._3_._peg_._1897 or 575597_._3_._peg_._570) and (575597_._3_._peg_._1898 or 575597_._3_._peg_._571) and (575597_._3_._peg_._1899 or 575597_._3_._peg_._572) | -
nonpolar-amino-acid-transporting ATPase | H2O [cytosol] + ATP [cytosol] + L-Methionine [extracellular] -> ADP [cytosol] + Phosphate [cytosol] + L-Methionine [cytosol] + H+ [cytosol] | several | 3.6.3.22 | (575597_._3_._peg_._1672 or 575597_._3_._peg_._77) and 575597_._3_._peg_._79 | -
cytochrome oxidase bo3 (ubiquinol-8: 2.5 protons) | 0.5 O2 [cytosol] + 2.5 H+ [cytosol] + Ubiquinol-8 [cytosol] -> H2O [cytosol] + 2.5 H+ [extracellular] + Ubiquinone-8 [cytosol] | several | - | 575597_._3_._peg_._2121 and 575597_._3_._peg_._2122 | -
zinc transport via ABC system | H2O [cytosol] + ATP [cytosol] + Zn2+ [extracellular] -> ADP [cytosol] + Phosphate [cytosol] + Zn2+ [cytosol] + H+ [cytosol] | several | 3.A.1.15.-, 7.2.2.s | 575597_._3_._peg_._498 | -
oligopeptide-transporting ATPase | H2O [cytosol] + ATP [cytosol] + ala-L-asp-L [extracellular] -> ADP [cytosol] + Phosphate [cytosol] + H+ [cytosol] + ala-L-asp-L [cytosol] | several | 3.6.3.23, 3.A.1.5.- | (575597_._3_._peg_._1254 or 575597_._3_._peg_._1576) or (575597_._3_._peg_._1252 or 575597_._3_._peg_._1578) or (575597_._3_._peg_._1255 or 575597_._3_._peg_._1577) or (575597_._3_._peg_._1250 or 575597_._3_._peg_._1251 or 575597_._3_._peg_._1322 or 575597_._3_._peg_._1581 or 575597_._3_._peg_._1582 or 575597_._3_._peg_._1632 or 575597_._3_._peg_._1668 or 575597_._3_._peg_._2067 or 575597_._3_._peg_._2068 or 575597_._3_._peg_._2217 or 575597_._3_._peg_._2269 or 575597_._3_._peg_._2270) | -
Gly-Phe ABC transporters | H2O [cytosol] + ATP [cytosol] + Gly-Phe [extracellular] -> ADP [cytosol] + Phosphate [cytosol] + H+ [cytosol] + Gly-Phe [cytosol] | several | 3.A.1.5.- | (575597_._3_._peg_._1254 or 575597_._3_._peg_._1576) or (575597_._3_._peg_._1252 or 575597_._3_._peg_._1578) or (575597_._3_._peg_._1255 or 575597_._3_._peg_._1577) or (575597_._3_._peg_._1250 or 575597_._3_._peg_._1251 or 575597_._3_._peg_._1322 or 575597_._3_._peg_._1581 or 575597_._3_._peg_._1582 or 575597_._3_._peg_._1632 or 575597_._3_._peg_._1668 or 575597_._3_._peg_._2067 or 575597_._3_._peg_._2068 or 575597_._3_._peg_._2217 or 575597_._3_._peg_._2269 or 575597_._3_._peg_._2270) | -
D-serine transport via proton symport | H+ [extracellular] + D-Serine [extracellular] <-> H+ [cytosol] + D-Serine [cytosol] | several | 2.A.3.1.- | 575597_._3_._peg_._1275 or 575597_._3_._peg_._370 | -
4-aminobutyrate/glutamate antiport | L-Glutamate [extracellular] + GABA [cytosol] <-> L-Glutamate [cytosol] + GABA [extracellular] | several | - | 575597_._3_._peg_._2050 | -
SERt2 | L-Serine [extracellular] + H+ [extracellular] <-> L-Serine [cytosol] + H+ [cytosol] | several | 2.A.42.-.- | 575597_._3_._peg_._1275 or 575597_._3_._peg_._370 | -
D-methionine transport via ABC system | H2O [cytosol] + ATP [cytosol] + D-Methionine [extracellular] -> ADP [cytosol] + Phosphate [cytosol] + H+ [cytosol] + D-Methionine [cytosol] | several | 7.4.2.j | (575597_._3_._peg_._1672 or 575597_._3_._peg_._77) and 575597_._3_._peg_._79 | -
Gly-Cys ABC transporters | H2O [cytosol] + ATP [cytosol] + Gly-Cys [extracellular] -> ADP [cytosol] + Phosphate [cytosol] + H+ [cytosol] + Gly-Cys [cytosol] | several | 3.A.1.5.- | (575597_._3_._peg_._1254 or 575597_._3_._peg_._1576) or (575597_._3_._peg_._1252 or 575597_._3_._peg_._1578) or (575597_._3_._peg_._1255 or 575597_._3_._peg_._1577) or (575597_._3_._peg_._1250 or 575597_._3_._peg_._1251 or 575597_._3_._peg_._1322 or 575597_._3_._peg_._1581 or 575597_._3_._peg_._1582 or 575597_._3_._peg_._1632 or 575597_._3_._peg_._1668 or 575597_._3_._peg_._2067 or 575597_._3_._peg_._2068 or 575597_._3_._peg_._2217 or 575597_._3_._peg_._2269 or 575597_._3_._peg_._2270) | -
Xanthine ion-coupled transport | H+ [extracellular] + XAN [extracellular] <-> H+ [cytosol] + XAN [cytosol] | several | 2.A.40.-.- | 575597_._3_._peg_._1545 | -
oligopeptide-transporting ATPase | H2O [cytosol] + ATP [cytosol] + Gly-Gln [extracellular] -> ADP [cytosol] + Phosphate [cytosol] + H+ [cytosol] + Gly-Gln [cytosol] | several | 3.6.3.23, 3.A.1.5.- | (575597_._3_._peg_._1254 or 575597_._3_._peg_._1576) or (575597_._3_._peg_._1252 or 575597_._3_._peg_._1578) or (575597_._3_._peg_._1255 or 575597_._3_._peg_._1577) or (575597_._3_._peg_._1250 or 575597_._3_._peg_._1251 or 575597_._3_._peg_._1322 or 575597_._3_._peg_._1581 or 575597_._3_._peg_._1582 or 575597_._3_._peg_._1632 or 575597_._3_._peg_._1668 or 575597_._3_._peg_._2067 or 575597_._3_._peg_._2068 or 575597_._3_._peg_._2217 or 575597_._3_._peg_._2269 or 575597_._3_._peg_._2270) | -
riboflavin transport in via proton symport | H+ [extracellular] + Riboflavin [extracellular] <-> H+ [cytosol] + Riboflavin [cytosol] | several | - | 575597_._3_._peg_._761 | -
ATP phosphohydrolase (disaccharide-importing) | H2O [cytosol] + ATP [cytosol] + Amylotriose [extracellular] -> ADP [cytosol] + Phosphate [cytosol] + H+ [cytosol] + Amylotriose [cytosol] | several | 3.6.3.18 | 575597_._3_._peg_._585 | -
D-alanine transport via proton symport | H+ [extracellular] + D-Alanine [extracellular] <-> H+ [cytosol] + D-Alanine [cytosol] | several | 2.A.3.1.- | (575597_._3_._peg_._1275 or 575597_._3_._peg_._370) or (575597_._3_._peg_._1275 or 575597_._3_._peg_._370) | -
Na+/malate symporter | L-Malate [extracellular] + Na+ [extracellular] <-> L-Malate [cytosol] + Na+ [cytosol] | several | - | 575597_._3_._peg_._85 | -
Maltose permease MAL31 | H+ [extracellular] + L-Malate [extracellular] <-> H+ [cytosol] + L-Malate [cytosol] | several | 2.A.56.-.- | 575597_._3_._peg_._85 | -
Maltose-ABC transport | H2O [cytosol] + ATP [cytosol] + Maltose [extracellular] -> ADP [cytosol] + Phosphate [cytosol] + H+ [cytosol] + Maltose [cytosol] | several | 3.6.3.18, 3.6.3.19, 3.A.1.1.- | 575597_._3_._peg_._585 | -
Gly-Try ABC transporters | H2O [cytosol] + ATP [cytosol] + Gly-Tyr [extracellular] -> ADP [cytosol] + Phosphate [cytosol] + H+ [cytosol] + Gly-Tyr [cytosol] | several | 3.A.1.5.- | (575597_._3_._peg_._1254 or 575597_._3_._peg_._1576) or (575597_._3_._peg_._1252 or 575597_._3_._peg_._1578) or (575597_._3_._peg_._1255 or 575597_._3_._peg_._1577) or (575597_._3_._peg_._1250 or 575597_._3_._peg_._1251 or 575597_._3_._peg_._1322 or 575597_._3_._peg_._1581 or 575597_._3_._peg_._1582 or 575597_._3_._peg_._1632 or 575597_._3_._peg_._1668 or 575597_._3_._peg_._2067 or 575597_._3_._peg_._2068 or 575597_._3_._peg_._2217 or 575597_._3_._peg_._2269 or 575597_._3_._peg_._2270) | -
ATP phosphohydrolase (ferric-ion-transporting) | H2O [cytosol] + ATP [cytosol] + fe3 [extracellular] -> ADP [cytosol] + Phosphate [cytosol] + H+ [cytosol] + fe3 [cytosol] | several | 3.6.3.30, 7.2.2.e | - | -
Proton sodium antiport | H+ [cytosol] + Na+ [extracellular] <-> H+ [extracellular] + Na+ [cytosol] | several | - | 575597_._3_._peg_._390 or 575597_._3_._peg_._390 | -
manganese transport in via proton symport | Mn2+ [extracellular] + H+ [extracellular] -> Mn2+ [cytosol] + H+ [cytosol] | several | 2.A.55.-.- | 575597_._3_._peg_._44 | -
cobalt transport in/out via permease (no H+) | Co2+ [cytosol] <-> Co2+ [extracellular] | several | - | 575597_._3_._peg_._2167 | -
L-methionine S-oxide transport via ABC system | H2O [cytosol] + ATP [cytosol] + L-Methionine S-oxide [extracellular] -> ADP [cytosol] + Phosphate [cytosol] + H+ [cytosol] + L-Methionine S-oxide [cytosol] | several | - | (575597_._3_._peg_._1672 or 575597_._3_._peg_._77) and 575597_._3_._peg_._79 | -
Transport of a-ketoglutarate, extracellular | 2-Oxoglutarate [extracellular] + H+ [extracellular] <-> 2-Oxoglutarate [cytosol] + H+ [cytosol] | several | 2.A.1.6.- | 575597_._3_._peg_._85 | -
Mercury (Hg+2) ABC transporter | H2O [cytosol] + ATP [cytosol] + Hg2+ [cytosol] -> ADP [cytosol] + Phosphate [cytosol] + H+ [cytosol] + Hg2+ [extracellular] | several | - | 575597_._3_._peg_._341 or 575597_._3_._peg_._441 | -
oligopeptide-transporting ATPase | H2O [cytosol] + ATP [cytosol] + Ala-Leu [extracellular] -> ADP [cytosol] + Phosphate [cytosol] + H+ [cytosol] + Ala-Leu [cytosol] | several | 3.6.3.23, 3.A.1.5.- | (575597_._3_._peg_._1254 or 575597_._3_._peg_._1576) or (575597_._3_._peg_._1252 or 575597_._3_._peg_._1578) or (575597_._3_._peg_._1255 or 575597_._3_._peg_._1577) or (575597_._3_._peg_._1250 or 575597_._3_._peg_._1251 or 575597_._3_._peg_._1322 or 575597_._3_._peg_._1581 or 575597_._3_._peg_._1582 or 575597_._3_._peg_._1632 or 575597_._3_._peg_._1668 or 575597_._3_._peg_._2067 or 575597_._3_._peg_._2068 or 575597_._3_._peg_._2217 or 575597_._3_._peg_._2269 or 575597_._3_._peg_._2270) | -
oligopeptide-transporting ATPase | H2O [cytosol] + ATP [cytosol] + gly-asp-L [extracellular] -> ADP [cytosol] + Phosphate [cytosol] + H+ [cytosol] + gly-asp-L [cytosol] | several | 3.6.3.23 | (575597_._3_._peg_._1254 or 575597_._3_._peg_._1576) or (575597_._3_._peg_._1252 or 575597_._3_._peg_._1578) or (575597_._3_._peg_._1255 or 575597_._3_._peg_._1577) or (575597_._3_._peg_._1250 or 575597_._3_._peg_._1251 or 575597_._3_._peg_._1322 or 575597_._3_._peg_._1581 or 575597_._3_._peg_._1582 or 575597_._3_._peg_._1632 or 575597_._3_._peg_._1668 or 575597_._3_._peg_._2067 or 575597_._3_._peg_._2068 or 575597_._3_._peg_._2217 or 575597_._3_._peg_._2269 or 575597_._3_._peg_._2270) | -
cytochrome oxidase bd (menaquinol-8: 2 protons) | 0.5 O2 [cytosol] + 2 H+ [cytosol] + Menaquinol 8 [cytosol] -> H2O [cytosol] + 2 H+ [extracellular] + Menaquinone 8 [cytosol] | several | - | 575597_._3_._peg_._2121 or 575597_._3_._peg_._2122 | -
Hypoxanthine ion-coupled transport | H+ [extracellular] + HYXN [extracellular] <-> H+ [cytosol] + HYXN [cytosol] | several | - | 575597_._3_._peg_._414 or 575597_._3_._peg_._420 or 575597_._3_._peg_._421 | -
Dipeptide transport via ABC system (gly-pro-L) | H2O [cytosol] + ATP [cytosol] + gly-pro-L [extracellular] -> ADP [cytosol] + Phosphate [cytosol] + H+ [cytosol] + gly-pro-L [cytosol] | several | 3.A.1.5.- | (575597_._3_._peg_._1254 or 575597_._3_._peg_._1576) or (575597_._3_._peg_._1252 or 575597_._3_._peg_._1578) or (575597_._3_._peg_._1255 or 575597_._3_._peg_._1577) or (575597_._3_._peg_._1250 or 575597_._3_._peg_._1251 or 575597_._3_._peg_._1322 or 575597_._3_._peg_._1581 or 575597_._3_._peg_._1582 or 575597_._3_._peg_._1632 or 575597_._3_._peg_._1668 or 575597_._3_._peg_._2067 or 575597_._3_._peg_._2068 or 575597_._3_._peg_._2217 or 575597_._3_._peg_._2269 or 575597_._3_._peg_._2270) | -
maltohexaose transport via ABC system | H2O [cytosol] + ATP [cytosol] + Maltohexaose [extracellular] -> ADP [cytosol] + Phosphate [cytosol] + H+ [cytosol] + Maltohexaose [cytosol] | several | - | 575597_._3_._peg_._585 | -
Gly-Leu ABC transporters | H2O [cytosol] + ATP [cytosol] + Gly-Leu [extracellular] -> ADP [cytosol] + Phosphate [cytosol] + H+ [cytosol] + Gly-Leu [cytosol] | several | 3.A.1.5.- | (575597_._3_._peg_._1254 or 575597_._3_._peg_._1576) or (575597_._3_._peg_._1252 or 575597_._3_._peg_._1578) or (575597_._3_._peg_._1255 or 575597_._3_._peg_._1577) or (575597_._3_._peg_._1250 or 575597_._3_._peg_._1251 or 575597_._3_._peg_._1322 or 575597_._3_._peg_._1581 or 575597_._3_._peg_._1582 or 575597_._3_._peg_._1632 or 575597_._3_._peg_._1668 or 575597_._3_._peg_._2067 or 575597_._3_._peg_._2068 or 575597_._3_._peg_._2217 or 575597_._3_._peg_._2269 or 575597_._3_._peg_._2270) | -
O2 transport via diffusion | O2 [extracellular] <-> O2 [cytosol] | several | - | - | -
Dipeptide transport via ABC system (gly-glu) | H2O [cytosol] + ATP [cytosol] + gly-glu-L [extracellular] -> ADP [cytosol] + Phosphate [cytosol] + H+ [cytosol] + gly-glu-L [cytosol] | several | - | (575597_._3_._peg_._1254 or 575597_._3_._peg_._1576) or (575597_._3_._peg_._1252 or 575597_._3_._peg_._1578) or (575597_._3_._peg_._1255 or 575597_._3_._peg_._1577) or (575597_._3_._peg_._1250 or 575597_._3_._peg_._1251 or 575597_._3_._peg_._1322 or 575597_._3_._peg_._1581 or 575597_._3_._peg_._1582 or 575597_._3_._peg_._1632 or 575597_._3_._peg_._1668 or 575597_._3_._peg_._2067 or 575597_._3_._peg_._2068 or 575597_._3_._peg_._2217 or 575597_._3_._peg_._2269 or 575597_._3_._peg_._2270) | -
oligopeptide-transporting ATPase | H2O [cytosol] + ATP [cytosol] + Ala-Gln [extracellular] -> ADP [cytosol] + Phosphate [cytosol] + H+ [cytosol] + Ala-Gln [cytosol] | several | 3.6.3.23, 3.A.1.5.- | (575597_._3_._peg_._1254 or 575597_._3_._peg_._1576) or (575597_._3_._peg_._1252 or 575597_._3_._peg_._1578) or (575597_._3_._peg_._1255 or 575597_._3_._peg_._1577) or (575597_._3_._peg_._1250 or 575597_._3_._peg_._1251 or 575597_._3_._peg_._1322 or 575597_._3_._peg_._1581 or 575597_._3_._peg_._1582 or 575597_._3_._peg_._1632 or 575597_._3_._peg_._1668 or 575597_._3_._peg_._2067 or 575597_._3_._peg_._2068 or 575597_._3_._peg_._2217 or 575597_._3_._peg_._2269 or 575597_._3_._peg_._2270) | -
Uracil permease | H+ [extracellular] + Uracil [extracellular] <-> H+ [cytosol] + Uracil [cytosol] | several | 2.A.40.-.- | 575597_._3_._peg_._1398 | -
ATP phosphohydrolase (polar-amino-acid-importing) | H2O [cytosol] + ATP [cytosol] + L-Glutamine [extracellular] -> ADP [cytosol] + Phosphate [cytosol] + L-Glutamine [cytosol] + H+ [cytosol] | several | 3.6.3.21, 7.4.2.1 | 575597_._3_._peg_._1418 | -
Dipeptide transport via ABC system (met-ala) | H2O [cytosol] + ATP [cytosol] + met-L-ala-L [extracellular] -> ADP [cytosol] + Phosphate [cytosol] + H+ [cytosol] + met-L-ala-L [cytosol] | several | 3.A.1.5.- | (575597_._3_._peg_._1254 or 575597_._3_._peg_._1576) or (575597_._3_._peg_._1252 or 575597_._3_._peg_._1578) or (575597_._3_._peg_._1255 or 575597_._3_._peg_._1577) or (575597_._3_._peg_._1250 or 575597_._3_._peg_._1251 or 575597_._3_._peg_._1322 or 575597_._3_._peg_._1581 or 575597_._3_._peg_._1582 or 575597_._3_._peg_._1632 or 575597_._3_._peg_._1668 or 575597_._3_._peg_._2067 or 575597_._3_._peg_._2068 or 575597_._3_._peg_._2217 or 575597_._3_._peg_._2269 or 575597_._3_._peg_._2270) | -
Dipeptide transport via ABC system (gly-asn) | H2O [cytosol] + ATP [cytosol] + gly-asn-L [extracellular] -> ADP [cytosol] + Phosphate [cytosol] + H+ [cytosol] + gly-asn-L [cytosol] | several | 3.A.1.5.- | (575597_._3_._peg_._1254 or 575597_._3_._peg_._1576) or (575597_._3_._peg_._1252 or 575597_._3_._peg_._1578) or (575597_._3_._peg_._1255 or 575597_._3_._peg_._1577) or (575597_._3_._peg_._1250 or 575597_._3_._peg_._1251 or 575597_._3_._peg_._1322 or 575597_._3_._peg_._1581 or 575597_._3_._peg_._1582 or 575597_._3_._peg_._1632 or 575597_._3_._peg_._1668 or 575597_._3_._peg_._2067 or 575597_._3_._peg_._2068 or 575597_._3_._peg_._2217 or 575597_._3_._peg_._2269 or 575597_._3_._peg_._2270) | -
Potassium uptake | K+ [extracellular] <-> K+ [cytosol] | several | 1.A.1.-.- | 575597_._3_._peg_._1836 | -
oligopeptide-transporting ATPase | H2O [cytosol] + ATP [cytosol] + Ala-His [extracellular] -> ADP [cytosol] + Phosphate [cytosol] + H+ [cytosol] + Ala-His [cytosol] | several | 3.6.3.23, 3.A.1.5.- | (575597_._3_._peg_._1254 or 575597_._3_._peg_._1576) or (575597_._3_._peg_._1252 or 575597_._3_._peg_._1578) or (575597_._3_._peg_._1255 or 575597_._3_._peg_._1577) or (575597_._3_._peg_._1250 or 575597_._3_._peg_._1251 or 575597_._3_._peg_._1322 or 575597_._3_._peg_._1581 or 575597_._3_._peg_._1582 or 575597_._3_._peg_._1632 or 575597_._3_._peg_._1668 or 575597_._3_._peg_._2067 or 575597_._3_._peg_._2068 or 575597_._3_._peg_._2217 or 575597_._3_._peg_._2269 or 575597_._3_._peg_._2270) | -
thiamine transport via ABC system | H2O [cytosol] + ATP [cytosol] + Thiamin [extracellular] -> ADP [cytosol] + Phosphate [cytosol] + H+ [cytosol] + Thiamin [cytosol] | several | 7.6.2.p | 575597_._3_._peg_._2179 and 575597_._3_._peg_._2180 | -
CO2 transporter via diffusion | CO2 [extracellular] <-> CO2 [cytosol] | several | - | - | -
sulfate transport in via proton symport | Sulfate [extracellular] + H+ [extracellular] -> Sulfate [cytosol] + H+ [cytosol] | several | 2.A.53.-.- | - | -
ARGt2 | L-Arginine [extracellular] + H+ [extracellular] -> L-Arginine [cytosol] + H+ [cytosol] | several | - | - | -
Menaquinone transport | Menaquinone 7 [extracellular] -> Menaquinone 7 [cytosol] | several | - | - | -
NADH dehydrogenase (demethylmenaquinone-8 & 2.8 protons) | NAD [cytosol] + 2.8 H+ [extracellular] + 2-Demethylmenaquinol 8 [cytosol] -> NADH [cytosol] + 3.8 H+ [cytosol] + 2-Demethylmenaquinone 8 [cytosol] | several | 1.6.5.3 | - | -
Cobinamide transport via ABC system | H2O [cytosol] + ATP [cytosol] + Cobinamide [extracellular] -> ADP [cytosol] + Phosphate [cytosol] + H+ [cytosol] + Cobinamide [cytosol] | several | 7.6.2.g | - | -
chlorideion transport out via diffusion | Cl- [extracellular] -> Cl- [cytosol] | several | - | - | -
L-tryptophan transport in via proton symport | L-Tryptophan [extracellular] + H+ [extracellular] -> L-Tryptophan [cytosol] + H+ [cytosol] | several | 2.A.3.1.- | - | -
M-diaminopimelic acid ABC transport | H2O [cytosol] + ATP [cytosol] + meso-2,6-Diaminopimelate [extracellular] -> ADP [cytosol] + Phosphate [cytosol] + H+ [cytosol] + meso-2,6-Diaminopimelate [cytosol] | several | 7.4.2.- | - | -
folate transport via proton simport | H+ [extracellular] + Folate [extracellular] -> H+ [cytosol] + Folate [cytosol] | several | - | - | -
NADP transporter | NADP [extracellular] -> NADP [cytosol] | several | - | - | -
calcium transport in/out via proton antiporter | Ca2+ [extracellular] + H+ [cytosol] -> Ca2+ [cytosol] + H+ [extracellular] | several | 2.A.19.-.- | - | -
L-lysine reversible transport via proton symport | L-Lysine [extracellular] + H+ [extracellular] -> L-Lysine [cytosol] + H+ [cytosol] | several | - | - | -
Dephospho-CoA transporter | 2 H+ [extracellular] + Dephospho-CoA [extracellular] -> 2 H+ [cytosol] + Dephospho-CoA [cytosol] | several | - | - | -
Guanosine ion-coupled transport | H+ [extracellular] + Guanosine [extracellular] -> H+ [cytosol] + Guanosine [cytosol] | several | - | - | -
nonpolar-amino-acid-transporting ATPase | H2O [cytosol] + ATP [cytosol] + L-Isoleucine [extracellular] -> ADP [cytosol] + Phosphate [cytosol] + H+ [cytosol] + L-Isoleucine [cytosol] | several | 3.6.3.22 | - | -
nonpolar-amino-acid-transporting ATPase | H2O [cytosol] + ATP [cytosol] + L-Valine [extracellular] -> ADP [cytosol] + Phosphate [cytosol] + H+ [cytosol] + L-Valine [cytosol] | several | 3.6.3.22 | - | -
Heme transport via ABC system | H2O [cytosol] + ATP [cytosol] + Heme [extracellular] -> ADP [cytosol] + Phosphate [cytosol] + Heme [cytosol] + H+ [cytosol] | several | - | - | -
CoA transporter | CoA [extracellular] -> CoA [cytosol] | several | - | - | -
Octadecanoate transport via proton symport | H+ [extracellular] + ocdca [extracellular] -> H+ [cytosol] + ocdca [cytosol] | several | - | - | -
spermidine transport via ABC system | H2O [cytosol] + ATP [cytosol] + Spermidine [extracellular] -> ADP [cytosol] + Phosphate [cytosol] + H+ [cytosol] + Spermidine [cytosol] | several | 3.6.3.31 | - | -
ATP-dependent permease AUS1 | Lanosterol [extracellular] -> Lanosterol [cytosol] | several | - | - | -
putrescine transport via ABC system | H2O [cytosol] + ATP [cytosol] + Putrescine [extracellular] -> ADP [cytosol] + Phosphate [cytosol] + H+ [cytosol] + Putrescine [cytosol] | several | 3.6.3.31 | - | -
Copper transport via ABC system | H2O [cytosol] + ATP [cytosol] + Cu2+ [extracellular] -> ADP [cytosol] + Phosphate [cytosol] + Cu2+ [cytosol] + H+ [cytosol] | several | - | 575597_._3_._peg_._341 or 575597_._3_._peg_._441 | -
Copper-transporting ATPase | H2O [cytosol] + ATP [cytosol] + Cu2+ [cytosol] -> ADP [cytosol] + Phosphate [cytosol] + Cu2+ [extracellular] + H+ [cytosol] | several | 3.6.3.-, 3.6.3.4, 3.A.3.-.- | 575597_._3_._peg_._341 or 575597_._3_._peg_._441 | -
Mg2+-importing ATPase | H2O [cytosol] + ATP [cytosol] + Mg [extracellular] -> ADP [cytosol] + Phosphate [cytosol] + H+ [cytosol] + Mg [cytosol] | several | 3.6.3.2, 7.2.2.m | - | -
magnesium transport in/out via permease (no H+) | Mg [cytosol] <-> Mg [extracellular] | several | 1.A.35.-.- | 575597_._3_._peg_._2167 | -